Path2Models BMID000000141167: One carbon pool by folate
Organism: Thermobifida fusca (strain YX)
21 reactions and 18 genes.
The model assigns no subsystems; reactions are grouped by the KEGG pathway of their KEGG reaction, so a group may be only a fragment of its pathway. Arrows are two-way because the pipeline did not curate directions.

1. 5,10-methylenetetrahydrofolate,NADPH:dUMP C-methyltransferase, EC 2.1.1.148
   H(+) + (6R)-5,10-methylenetetrahydrofolate + dUMP + NADPH <=> dTMP + NADP(+) + (6S)-5,6,7,8-tetrahydrofolate  (intracellular)
   Genes: thyX

2. 5,10-Methylenetetrahydrofolate:dUMP C-methyltransferase, EC 2.1.1.45
   (6R)-5,10-methylenetetrahydrofolate + dUMP <=> dTMP + dihydrofolate(2-)  (intracellular)
   Genes: MetaCyc_GI42_1396_MONOMER

3. 5,6,7,8-tetrahydrofolate:NADP+ oxidoreductase, EC 1.5.1.3
   H(+) + dihydrofolate(2-) + NADPH <=> NADP(+) + (6S)-5,6,7,8-tetrahydrofolate  (intracellular)

4. 5-methyltetrahydrofolate:NADP+ oxidoreductase, EC 1.5.1.20, 1.7.99.5
   H(+) + (6R)-5,10-methylenetetrahydrofolate + NADPH <=> 5-methyltetrahydrofolate(2-) + NADP(+)  (intracellular)
   Genes: metF

5. 5-Methyltetrahydrofolate:L-homocysteine S-methyltransferase, EC 2.1.1.13, 2.1.1.14
   L-methionine zwitterion + (6S)-5,6,7,8-tetrahydrofolate <=> homocysteine zwitterion + 5-methyltetrahydrofolate(2-)  (intracellular)
   Genes: metH or MetaCyc_GI42_1829_MONOMER

6. 5-methyltetrahydrofolate:NAD+ oxidoreductase, EC 1.5.1.20
   H(+) + NADH(2-) + (6R)-5,10-methylenetetrahydrofolate <=> 5-methyltetrahydrofolate(2-) + NAD(+)  (intracellular)
   Genes: metF or MetaCyc_GI42_1068_MONOMER

7. 5-methyltetrahydrofolate:ferredoxin oxidoreductase, EC 1.5.7.1
   2 H(+) + 2 reduced ferredoxin + (6R)-5,10-methylenetetrahydrofolate <=> 2 oxidized ferredoxin + 5-methyltetrahydrofolate(2-)  (intracellular)
   Genes: metF or MetaCyc_GI42_1068_MONOMER

8. Trimethylsulfonium:tetrahydrofolate N-methyltransferase, EC 2.1.1.19
   H(+) + 5-methyltetrahydrofolate(2-) + dimethyl sulfide <=> trimethylsulfonium + (6S)-5,6,7,8-tetrahydrofolate  (intracellular)

9. 10-Formyltetrahydrofolate:5'-phosphoribosylglycinamide formyltransferase, EC 2.1.2.2
   H(+) + N(2)-formyl-N(1)-(5-phospho-D-ribosyl)glycinamide(2-) + (6S)-5,6,7,8-tetrahydrofolate <=> 10-formyltetrahydrofolate(2-) + N(1)-(5-phospho-D-ribosyl)glycinamide(1-)  (intracellular)
   Genes: purN or purH or MetaCyc_GI42_2602_MONOMER

10. 10-Formyltetrahydrofolate:5'-phosphoribosyl-5-amino-4-imidazolecarboxamide formyltransferase, EC 2.1.2.3
   10-formyltetrahydrofolate(2-) + 5-amino-1-(5-phospho-D-ribosyl)imidazole-4-carboxamide(2-) <=> 5-formamido-1-(5-phospho-D-ribosyl)imidazole-4-carboxamide(2-) + (6S)-5,6,7,8-tetrahydrofolate  (intracellular)
   Genes: purH or purN or MetaCyc_GI42_2601_MONOMER

11. 5,10-Methylenetetrahydrofolate:glycine hydroxymethyltransferase, EC 2.1.2.1
   (6R)-5,10-methylenetetrahydrofolate + H2O + glycine <=> L-serine + (6S)-5,6,7,8-tetrahydrofolate  (intracellular)
   Genes: glyA or gcvT or MetaCyc_GI42_2376_MONOMER

12. S-aminomethyldihydrolipoylprotein:(6S)-tetrahydrofolate aminomethyltransferase (ammonia-forming), EC 2.1.2.10
   NH4(+) + dihydrolipoylprotein + (6R)-5,10-methylenetetrahydrofolate <=> (6S)-5,6,7,8-tetrahydrofolate + S(8)-aminomethyldihydrolipoylprotein  (intracellular)
   Genes: gcvT or glyA

13. 10-Formyltetrahydrofolate amidohydrolase, EC 3.5.1.10
   H2O + 10-formyltetrahydrofolate(2-) <=> H(+) + formate + (6S)-5,6,7,8-tetrahydrofolate  (intracellular)
   Genes: purU or MetaCyc_GI42_2379_MONOMER

14. Formate:tetrahydrofolate ligase (ADP-forming), EC 3.5.4.9, 6.3.4.3
   ATP + formate + (6S)-5,6,7,8-tetrahydrofolate <=> 10-formyltetrahydrofolate(2-) + ADP + phosphate  (intracellular)
   Genes: purH or purN

15. 5,10-Methenyltetrahydrofolate 5-hydrolase (decyclizing), EC 3.5.4.9, 6.3.4.3
   H2O + (6R)-5,10-methenyltetrahydrofolate <=> H(+) + 10-formyltetrahydrofolate(2-)  (intracellular)
   Genes: TFU_RS12775 or MetaCyc_GI42_2600_MONOMER

16. 10-Formyltetrahydrofolate:L-methionyl-tRNA N-formyltransferase, EC 2.1.2.9
   (6S)-5,6,7,8-tetrahydrofolate + N-formylmethionyl-tRNA(fMet) <=> 10-formyltetrahydrofolate(2-) + Met-tRNA(Met)  (intracellular)
   Genes: fmt

17. R04326, EC 2.1.2.2
   H2O + N(1)-(5-phospho-D-ribosyl)glycinamide(1-) + (6R)-5,10-methenyltetrahydrofolate <=> 2 H(+) + N(2)-formyl-N(1)-(5-phospho-D-ribosyl)glycinamide(2-) + (6S)-5,6,7,8-tetrahydrofolate  (intracellular)
   Genes: purN

18. 5,10-Methylenetetrahydrofolate:D-alanine 2-hydroxymethyltransferase, EC 2.1.2.7
   D-alanine zwitterion + (6R)-5,10-methylenetetrahydrofolate + H2O <=> 2-methylserine zwitterion + (6S)-5,6,7,8-tetrahydrofolate  (intracellular)
   Genes: gcvT or glyA

19. 5,10-methylenetetrahydrofolate:NAD+ oxidoreductase, EC 1.5.1.15, 1.5.1.5
   (6R)-5,10-methylenetetrahydrofolate + NAD(+) <=> NADH(2-) + (6R)-5,10-methenyltetrahydrofolate  (intracellular)
   Genes: TFU_RS12775 or MetaCyc_GI42_2600_MONOMER

20. 5,10-methylenetetrahydrofolate:NADP+ oxidoreductase, EC 1.5.1.5
   (6R)-5,10-methylenetetrahydrofolate + NADP(+) <=> (6R)-5,10-methenyltetrahydrofolate + NADPH  (intracellular)
   Genes: TFU_RS12775 or MetaCyc_GI42_2600_MONOMER

21. S-Aminomethyldihydrolipoylprotein:(6S)-tetrahydrofolate aminomethyltransferase (ammonia-forming), EC 2.1.2.10
   H2O + (6R)-5,10-methenyltetrahydrofolate <=> H(+) + 5-Formyltetrahydrofolate  (intracellular)
   Genes: gcvT

Genes: purN, purH, MetaCyc_GI42_2602_MONOMER, MetaCyc_GI42_2601_MONOMER, thyX, glyA, gcvT, MetaCyc_GI42_2376_MONOMER, metH, MetaCyc_GI42_1829_MONOMER, purU, MetaCyc_GI42_2379_MONOMER, metF, MetaCyc_GI42_1068_MONOMER, TFU_RS12775, MetaCyc_GI42_2600_MONOMER, fmt, MetaCyc_GI42_1396_MONOMER